Propanoate metabolism in Staphylococcus aureus A8115
Subsystem of AGORA2 Staphylococcus aureus A8115, a genome-scale metabolic model of Staphylococcus aureus A8115, version 2.01. It holds 5 reactions and 7 genes.

1. Acetoacetyl Coenzyme A:Acetate Coa-Transferase, EC 6.2.1.16
   Acetoacetate + ATP + CoA -> Acetoacetyl-CoA + AMP + Diphosphate  (cytosol)
   Genes: (SAJG_RS14330 or SAJG_RS07160 or SAJG_RS14065) and unknown gene
   Rhea 16120; KEGG R01357; MetaNetX MNXR95136

2. 2-Oxobutanoate formate lyase, EC 2.3.1.54
   2-Oxobutanoate + CoA -> Formate + Propanoyl-CoA  (cytosol)
   Genes: SAJG_RS14290
   MetaNetX MNXR3938

3. Phosphate acetyltransferase, EC 2.3.1.8
   phosphate + Propanoyl-CoA -> CoA + Propanoyl phosphate  (cytosol)
   Genes: SAJG_RS07225
   MetaNetX MNXR4501

4. Propionate kinase, EC 2.7.2.1
   ADP + Propanoyl phosphate <-> ATP + Propionate  (cytosol)
   Genes: SAJG_RS12005
   MetaNetX MNXR4375

5. Acetate Coenzyme A Ligase (ADP-Forming), EC 6.2.1.13
   ATP + CoA + Propionate -> ADP + phosphate + Propanoyl-CoA  (cytosol)
   Genes: unknown gene and SAJG_RS12115
   MetaNetX MNXR95221

Genes: SAJG_RS14330, SAJG_RS07160, SAJG_RS14065, SAJG_RS12115, SAJG_RS14290, SAJG_RS12005, SAJG_RS07225